A KEGG organism pathway
Organism: Vibrio navarrensis (Prokaryotes > Bacteria > other Gammaproteobacteria > Vibrio)
The steps and any description are KEGG's general ones. This genome's genes are matched to them by orthology.
Only part of this genome's gene assignments is listed here. (part 1 of 2)

[Reaction sequence 1]
(1) Oxaloacetate + Propanoyl-CoA <=> 2-Methylcitrate. 2-Methylcitrate + CoA <=> Propanoyl-CoA + Oxaloacetate + H2O (R00931, EC 2.3.3.5). Catalysed by 2-methylcitrate synthase: prpC (IF132_08550).
(2) 2-Methylcitrate <=> 2-Methyl-trans-aconitate. 2-Methylcitrate <=> 2-Methyl-trans-aconitate + H2O (R11263, EC 4.2.1.117). Catalysed by 2-methylcitrate dehydratase (2-methyl-trans-aconitate forming): acnD (IF132_08545).
(3) 2-Methyl-trans-aconitate <=> (Z)-But-2-ene-1,2,3-tricarboxylate (R11264, EC 5.3.3.-). Catalysed by 2-methylaconitate isomerase: prpF (IF132_08540).
(4) (Z)-But-2-ene-1,2,3-tricarboxylate <=> (2S,3R)-3-Hydroxybutane-1,2,3-tricarboxylate. (2S,3R)-3-Hydroxybutane-1,2,3-tricarboxylate <=> (Z)-But-2-ene-1,2,3-tricarboxylate + H2O (R04425, EC 4.2.1.99). Catalysed by aconitate hydratase 2 / 2-methylisocitrate dehydratase: acnB (IF132_18470).
(5) (2S,3R)-3-Hydroxybutane-1,2,3-tricarboxylate <=> Succinate. (2S,3R)-3-Hydroxybutane-1,2,3-tricarboxylate <=> Pyruvate + Succinate (R00409, EC 4.1.3.30). Catalysed by isocitrate/methylisocitrate lyase: aceA (IF132_12310); methylisocitrate lyase: prpB (IF132_08555).
(6) Succinate <=> Fumarate. Quinone + Succinate <=> Hydroquinone + Fumarate (R02164, EC 1.3.5.1). Catalysed by succinate dehydrogenase flavoprotein subunit: sdhA (IF132_11070); succinate dehydrogenase iron-sulfur subunit: IF132_11065; succinate dehydrogenase cytochrome b subunit: sdhC (IF132_11080); succinate dehydrogenase membrane anchor subunit: sdhD (IF132_11075); succinate dehydrogenase flavoprotein subunit: frdA (IF132_16530); succinate dehydrogenase iron-sulfur subunit: IF132_16525; succinate dehydrogenase subunit C: frdC (IF132_16520); succinate dehydrogenase subunit D: frdD (IF132_16515).
(7) Fumarate <=> (S)-Malate. (S)-Malate <=> Fumarate + H2O (R01082, EC 4.2.1.2). Catalysed by fumarate hydratase, class I: IF132_09195.
(8) (S)-Malate <=> Oxaloacetate. (S)-Malate + NAD+ <=> Oxaloacetate + NADH + H+ (R00342, EC 1.1.1.37). Catalysed by malate dehydrogenase: mdh (IF132_13525).

[Reaction sequence 2 (genes listed for only part of it)]
(1) D-Fructose 6-phosphate + D-Glyceraldehyde 3-phosphate <=> D-Erythrose 4-phosphate + D-Xylulose 5-phosphate (R01067, EC 2.2.1.1). Catalysed by transketolase: tkt (IF132_04970), tkt (IF132_17935).
(2) D-Erythrose 4-phosphate + D-Fructose 6-phosphate <=> Sedoheptulose 7-phosphate + D-Glyceraldehyde 3-phosphate. Sedoheptulose 7-phosphate + D-Glyceraldehyde 3-phosphate <=> D-Erythrose 4-phosphate + D-Fructose 6-phosphate (R08575, EC 2.2.1.2). Catalysed by transaldolase: tal (IF132_04965).
(3) Sedoheptulose 7-phosphate + D-Glyceraldehyde 3-phosphate <=> D-Ribose 5-phosphate + D-Xylulose 5-phosphate (R01641, EC 2.2.1.1). Catalysed by transketolase: tkt.
(4) D-Xylulose 5-phosphate <=> D-Ribulose 5-phosphate. Reaction R01529.
(5) D-Ribulose 5-phosphate <=> D-Ribose 5-phosphate. D-Ribose 5-phosphate <=> D-Ribulose 5-phosphate (R01056, EC 5.3.1.6). Catalysed by ribose 5-phosphate isomerase A: rpiA (IF132_17980).

[Reaction sequence 3 (genes listed for only part of it)]
(1) L-Aspartate <=> 4-Phospho-L-aspartate. ATP + L-Aspartate <=> ADP + 4-Phospho-L-aspartate (R00480, EC 2.7.2.4). Catalysed by bifunctional aspartokinase / homoserine dehydrogenase 1: thrA (IF132_12750).
(2) 4-Phospho-L-aspartate <=> L-Aspartate 4-semialdehyde. L-Aspartate 4-semialdehyde + Orthophosphate + NADP+ <=> 4-Phospho-L-aspartate + NADPH + H+ (R02291, EC 1.2.1.11). Catalysed by aspartate-semialdehyde dehydrogenase: asd (IF132_20135).
(3) L-Aspartate 4-semialdehyde <=> L-2,4-Diaminobutanoate. Reaction R06977.
(4) L-2,4-Diaminobutanoate <=> N(gamma)-Acetyldiaminobutyrate. L-2,4-Diaminobutanoate + Acetyl-CoA <=> N(gamma)-Acetyldiaminobutyrate + CoA (R06978, EC 2.3.1.178). Catalysed by L-2,4-diaminobutyric acid acetyltransferase: ectA (IF132_05310).
(5) N(gamma)-Acetyldiaminobutyrate <=> Ectoine. Reaction R06979.

[Reaction sequence 4 (genes listed for only part of it)]
(1) Sulfate <=> Adenylyl sulfate. ATP + Sulfate <=> Diphosphate + Adenylyl sulfate (R00529, EC 2.7.7.4). Catalysed by sulfate adenylyltransferase subunit 1: cysN (IF132_17110); sulfate adenylyltransferase subunit 2: cysD (IF132_17105).
(2) Adenylyl sulfate <=> 3'-Phosphoadenylyl sulfate. ATP + Adenylyl sulfate <=> ADP + 3'-Phosphoadenylyl sulfate (R00509, EC 2.7.1.25). Catalysed by adenylylsulfate kinase: cysC (IF132_17120).
(3) 3'-Phosphoadenylyl sulfate <=> Sulfite. Reaction R02021.
(4) Sulfite <=> Hydrogen sulfide. Hydrogen sulfide + 3 NADP+ + 3 H2O <=> Sulfite + 3 NADPH + 3 H+ (R00858, EC 1.8.1.2). Catalysed by sulfite reductase (NADPH) hemoprotein beta-component: cysI (IF132_13585).

[Reaction sequence 5]
(1) Nitrate => Nitrite. Nitrite + Acceptor + H2O <=> Nitrate + Reduced acceptor (R00798, EC 1.7.99.-). Catalysed by nitrate reductase / nitrite oxidoreductase, alpha subunit: IF132_03750; nitrate reductase / nitrite oxidoreductase, beta subunit: narH (IF132_03755); assimilatory nitrate reductase catalytic subunit: IF132_08705; nitrate reductase gamma subunit: narI (IF132_03765); nitrate reductase (cytochrome): napA (IF132_05455). Alternatively: Nitrate + Hydroquinone <=> Nitrite + Quinone + H2O (R09497, EC 1.7.5.1). Catalysed by nitrate reductase / nitrite oxidoreductase, alpha subunit: IF132_03750; nitrate reductase / nitrite oxidoreductase, beta subunit: narH; nitrate reductase gamma subunit: narI. Alternatively: 2 Ferrocytochrome + Nitrate <=> 2 Ferricytochrome + Nitrite + H2O (R03071, EC 1.9.6.1). Catalysed by nitrate reductase (cytochrome): napA.
(2) Nitrite <=> Ammonia. Ammonia + 3 NAD+ + 2 H2O <=> Nitrite + 3 NADH + 3 H+ (R00787, EC 1.7.1.15). Catalysed by nitrite reductase (NADH) small subunit: nirD (IF132_08610), nirD (IF132_08665).

[Reaction sequence 6 (genes listed for only part of it)]
(1) beta-D-Glucose 6-phosphate <=> D-Glucono-1,5-lactone 6-phosphate. Reaction R02736.
(2) D-Glucono-1,5-lactone 6-phosphate <=> 6-Phospho-D-gluconate. D-Glucono-1,5-lactone 6-phosphate + H2O <=> 6-Phospho-D-gluconate (R02035, EC 3.1.1.31). Catalysed by 6-phosphogluconolactonase: pgl (IF132_21555).
(3) 6-Phospho-D-gluconate <=> 2-Dehydro-3-deoxy-6-phospho-D-gluconate. Reaction R02036.
(4) 2-Dehydro-3-deoxy-6-phospho-D-gluconate <=> D-Glyceraldehyde 3-phosphate + Pyruvate (R05605, EC 4.1.2.14). Catalysed by 2-dehydro-3-deoxyphosphogluconate aldolase / (4S)-4-hydroxy-2-oxoglutarate aldolase: IF132_14860.

[Reaction sequence 7]
(1) Acetyl-CoA <=> Acetyl phosphate. Acetyl-CoA + Orthophosphate <=> CoA + Acetyl phosphate (R00230, EC 2.3.1.8). Catalysed by phosphate acetyltransferase: pta (IF132_20340).
(2) Acetyl phosphate <=> Acetate. ATP + Acetate <=> ADP + Acetyl phosphate (R00315, EC 2.7.2.1). Catalysed by acetate kinase: IF132_20345.

[Reaction sequence 8 (genes listed for only part of it)]
(1) beta-D-Glucose 6-phosphate <=> D-Glucono-1,5-lactone 6-phosphate. Reaction R02736 or R10907.
(2) D-Glucono-1,5-lactone 6-phosphate <=> 6-Phospho-D-gluconate. Reaction R02035 (pgl), as in step 2 of reaction sequence 6.
(3) 6-Phospho-D-gluconate <=> D-Ribulose 5-phosphate. 6-Phospho-D-gluconate + NADP+ <=> D-Ribulose 5-phosphate + CO2 + NADPH + H+ (R01528, EC 1.1.1.44). Catalysed by 6-phosphogluconate dehydrogenase: gnd (IF132_21560). Alternatively: 6-Phospho-D-gluconate + NAD+ <=> D-Ribulose 5-phosphate + CO2 + NADH + H+ (R10221, EC 1.1.1.343). Catalysed by 6-phosphogluconate dehydrogenase: gnd.
(4) D-Ribulose 5-phosphate <=> D-Xylulose 5-phosphate. Reaction R01529.
(5) From the product of step 3: D-Ribulose 5-phosphate <=> D-Ribose 5-phosphate. Reaction R01056 (rpiA), as in step 5 of reaction sequence 2.
(6) D-Ribose 5-phosphate + D-Xylulose 5-phosphate <=> Sedoheptulose 7-phosphate + D-Glyceraldehyde 3-phosphate. Reaction R01641 (tkt), as in step 3 of reaction sequence 2.
(7) Sedoheptulose 7-phosphate + D-Glyceraldehyde 3-phosphate <=> D-Erythrose 4-phosphate + D-Fructose 6-phosphate. Reaction R08575 (tal), as in step 2 of reaction sequence 2.
(8) D-Erythrose 4-phosphate + D-Xylulose 5-phosphate <=> D-Fructose 6-phosphate + D-Glyceraldehyde 3-phosphate. Reaction R01067 (tkt), as in step 1 of reaction sequence 2.
(9) D-Fructose 6-phosphate <=> alpha-D-Glucose 6-phosphate. alpha-D-Glucose 6-phosphate <=> D-Fructose 6-phosphate (R13199, EC 5.3.1.9). Catalysed by glucose-6-phosphate isomerase: pgi (IF132_13625).
(10) alpha-D-Glucose 6-phosphate <=> beta-D-Glucose 6-phosphate (R02739, EC 5.1.3.15, 5.3.1.9). Catalysed by glucose-6-phosphate 1-epimerase: IF132_20045; glucose-6-phosphate isomerase: pgi.

[Reaction sequence 9 (genes listed for only part of it)]
(1) CO2 + D-Ribulose 1,5-bisphosphate <=> 3-Phospho-D-glycerate. Reaction R00024.
(2) 3-Phospho-D-glycerate <=> 3-Phospho-D-glyceroyl phosphate. Reaction R01512.
(3) 3-Phospho-D-glyceroyl phosphate <=> D-Glyceraldehyde 3-phosphate. D-Glyceraldehyde 3-phosphate + Orthophosphate + NAD+ <=> 3-Phospho-D-glyceroyl phosphate + NADH + H+ (R01061, EC 1.2.1.12). Catalysed by glyceraldehyde 3-phosphate dehydrogenase (phosphorylating): gap (IF132_20050).
(4) D-Glyceraldehyde 3-phosphate <=> Glycerone phosphate (R01015, EC 5.3.1.1). Catalysed by triosephosphate isomerase (TIM): tpiA (IF132_13870).
(5) D-Glyceraldehyde 3-phosphate + Glycerone phosphate <=> D-Fructose 1,6-bisphosphate. D-Fructose 1,6-bisphosphate <=> Glycerone phosphate + D-Glyceraldehyde 3-phosphate (R01068, EC 4.1.2.13). Catalysed by fructose-bisphosphate aldolase, class II: fbaA (IF132_17950).
(6) D-Fructose 1,6-bisphosphate <=> D-Fructose 6-phosphate. D-Fructose 1,6-bisphosphate + H2O <=> D-Fructose 6-phosphate + Orthophosphate (R00762, EC 3.1.3.11). Catalysed by fructose-1,6-bisphosphatase II: glpX (IF132_13845); fructose-1,6-bisphosphatase I: fbp (IF132_17190).
(7) D-Fructose 6-phosphate + D-Glyceraldehyde 3-phosphate <=> D-Erythrose 4-phosphate + D-Xylulose 5-phosphate. Reaction R01067 (tkt), as in step 1 of reaction sequence 2.
(8) D-Erythrose 4-phosphate + Glycerone phosphate <=> Sedoheptulose 1,7-bisphosphate. Sedoheptulose 1,7-bisphosphate <=> Glycerone phosphate + D-Erythrose 4-phosphate (R01829, EC 4.1.2.13). Catalysed by fructose-bisphosphate aldolase, class II: fbaA.
(9) From the product of step 7: D-Erythrose 4-phosphate + D-Fructose 6-phosphate <=> Sedoheptulose 7-phosphate + D-Glyceraldehyde 3-phosphate. Reaction R08575 (tal), as in step 2 of reaction sequence 2.
(10) From the product of step 8: Sedoheptulose 1,7-bisphosphate <=> Sedoheptulose 7-phosphate. Reaction R01845.
(11) Sedoheptulose 7-phosphate + D-Glyceraldehyde 3-phosphate <=> D-Ribose 5-phosphate + D-Xylulose 5-phosphate. Reaction R01641 (tkt), as in step 3 of reaction sequence 2.
(12) D-Ribose 5-phosphate <=> D-Ribulose 5-phosphate. Reaction R01056 (rpiA), as in step 5 of reaction sequence 2.
(13) From the product of step 11: D-Xylulose 5-phosphate <=> D-Ribulose 5-phosphate. Reaction R01529.
(14) D-Ribulose 5-phosphate <=> D-Ribulose 1,5-bisphosphate. Reaction R01523.

[Reaction sequence 10 (genes listed for only part of it)]
(1) Acetyl-CoA <=> Pyruvate. Reaction R01196 or R10866.
(2) Pyruvate <=> Phosphoenolpyruvate. ATP + Pyruvate + H2O <=> AMP + Phosphoenolpyruvate + Orthophosphate (R00199, EC 2.7.9.2). Catalysed by pyruvate, water dikinase: ppsA (IF132_03000).
(3) Phosphoenolpyruvate <=> Oxaloacetate. Orthophosphate + Oxaloacetate <=> H2O + Phosphoenolpyruvate + CO2 (R00345, EC 4.1.1.31). Catalysed by phosphoenolpyruvate carboxylase: ppc (IF132_13760).
(4) Oxaloacetate <=> (S)-Malate. Reaction R00342 (mdh), as in step 8 of reaction sequence 1.
(5) (S)-Malate <=> Fumarate. Reaction R01082 (IF132_09195), as in step 7 of reaction sequence 1.
(6) Fumarate <=> Succinate. Reaction R02164 (sdhA, IF132_11065, sdhC, sdhD, frdA, IF132_16525, frdC, frdD), as in step 6 of reaction sequence 1.
(7) Succinate <=> Succinyl-CoA. ATP + Succinate + CoA <=> ADP + Orthophosphate + Succinyl-CoA (R00405, EC 6.2.1.5). Catalysed by succinyl-CoA synthetase alpha subunit: sucD (IF132_11045); succinyl-CoA synthetase beta subunit: sucC (IF132_11050).
(8) Succinyl-CoA <=> 2-Oxoglutarate. Reaction R01197.
(9) 2-Oxoglutarate <=> Isocitrate. Reaction R00267.
(10) Isocitrate <=> cis-Aconitate. Isocitrate <=> cis-Aconitate + H2O (R01900, EC 4.2.1.3). Catalysed by aconitate hydratase 2 / 2-methylisocitrate dehydratase: acnB.
(11) cis-Aconitate <=> Citrate. Citrate <=> cis-Aconitate + H2O (R01325, EC 4.2.1.3). Catalysed by aconitate hydratase 2 / 2-methylisocitrate dehydratase: acnB.
(12) Citrate <=> (3S)-Citryl-CoA. Reaction R01322.
(13) (3S)-Citryl-CoA <=> Oxaloacetate + Acetyl-CoA. Reaction R00354.

[Reaction sequence 11 (genes listed for only part of it)]
(1) Glycine <=> L-Serine. 5,10-Methylenetetrahydrofolate + Glycine + H2O <=> Tetrahydrofolate + L-Serine (R00945, EC 2.1.2.1). Catalysed by glycine hydroxymethyltransferase: IF132_03595.
(2) L-Serine <=> Hydroxypyruvate. Reaction R00588.
(3) Hydroxypyruvate <=> D-Glycerate. D-Glycerate + NAD+ <=> Hydroxypyruvate + NADH + H+ (R01388, EC 1.1.1.29). Catalysed by glycerate dehydrogenase: IF132_17630.
(4) D-Glycerate <=> 2-Phospho-D-glycerate. D-Glycerate + ATP <=> 2-Phospho-D-glycerate + ADP (R08572, EC 2.7.1.165). Catalysed by glycerate 2-kinase: IF132_18475.
(5) 2-Phospho-D-glycerate <=> Phosphoenolpyruvate. 2-Phospho-D-glycerate <=> Phosphoenolpyruvate + H2O (R00658, EC 4.2.1.11). Catalysed by enolase 1/2/3: eno (IF132_18125).
(6) Phosphoenolpyruvate <=> Oxaloacetate. Reaction R00345 (ppc), as in step 3 of reaction sequence 10.
(7) Oxaloacetate <=> (S)-Malate. Reaction R00342 (mdh), as in step 8 of reaction sequence 1.
(8) (S)-Malate <=> L-Malyl-CoA. Reaction R01256.
(9) L-Malyl-CoA <=> Glyoxylate. Reaction R00473.
(10) Glyoxylate <=> Glycine. Reaction R00588.

[Further reactions]
  Acetyl-CoA <=> Malonyl-CoA. ATP + Acetyl-CoA + HCO3- <=> ADP + Orthophosphate + Malonyl-CoA (R00742, EC 6.4.1.2). Catalysed by acetyl-CoA carboxylase, biotin carboxylase subunit: accC (IF132_16330); acetyl-CoA carboxylase carboxyl transferase subunit alpha: accA (IF132_19315); acetyl-CoA carboxylase carboxyl transferase subunit beta: IF132_01625.
  3-Hydroxypropionyl-CoA <=> Propenoyl-CoA. 3-Hydroxypropionyl-CoA <=> Propenoyl-CoA + H2O (R03045, EC 4.2.1.17). Catalysed by 3-hydroxyacyl-CoA dehydrogenase / enoyl-CoA hydratase / 3-hydroxybutyryl-CoA epimerase: fadJ (IF132_19780); 3-hydroxyacyl-CoA dehydrogenase / enoyl-CoA hydratase / 3-hydroxybutyryl-CoA epimerase / enoyl-CoA isomerase: fadB (IF132_15460).
  Crotonoyl-CoA <=> (S)-3-Hydroxybutanoyl-CoA. (S)-3-Hydroxybutanoyl-CoA <=> Crotonoyl-CoA + H2O (R03026, EC 4.2.1.17). Catalysed by 3-hydroxyacyl-CoA dehydrogenase / enoyl-CoA hydratase / 3-hydroxybutyryl-CoA epimerase: fadJ; 3-hydroxyacyl-CoA dehydrogenase / enoyl-CoA hydratase / 3-hydroxybutyryl-CoA epimerase / enoyl-CoA isomerase: fadB.
  (S)-3-Hydroxybutanoyl-CoA <=> Acetoacetyl-CoA. (S)-3-Hydroxybutanoyl-CoA + NAD+ <=> Acetoacetyl-CoA + NADH + H+ (R01975, EC 1.1.1.35). Catalysed by 3-hydroxyacyl-CoA dehydrogenase / enoyl-CoA hydratase / 3-hydroxybutyryl-CoA epimerase: fadJ; 3-hydroxyacyl-CoA dehydrogenase / enoyl-CoA hydratase / 3-hydroxybutyryl-CoA epimerase / enoyl-CoA isomerase: fadB.
  Acetoacetyl-CoA <=> Acetyl-CoA. 2 Acetyl-CoA <=> CoA + Acetoacetyl-CoA (R00238, EC 2.3.1.16, 2.3.1.9). Catalysed by acetyl-CoA C-acetyltransferase: IF132_05220, IF132_05505; acetyl-CoA acyltransferase: fadA (IF132_15455), fadI (IF132_19775).
  Acetaldehyde <=> Acetyl-CoA. Acetaldehyde + CoA + NAD+ <=> Acetyl-CoA + NADH + H+ (R00228, EC 1.2.1.10). Catalysed by acetaldehyde dehydrogenase / alcohol dehydrogenase: adhE (IF132_20150).
  Oxaloacetate + Acetyl-CoA <=> Citrate. Citrate + CoA <=> Acetyl-CoA + H2O + Oxaloacetate (R00351, EC 2.3.3.1, 2.3.3.5). Catalysed by citrate synthase: IF132_11085; 2-methylcitrate synthase: prpC.
  2-Oxoglutarate <=> L-Glutamate. L-Glutamate + NADP+ + H2O <=> 2-Oxoglutarate + Ammonia + NADPH + H+ (R00248, EC 1.4.1.13, 1.4.1.4). Catalysed by glutamate dehydrogenase (NADP+): gdhA (IF132_13225); glutamate synthase (NADPH) large chain: gltB (IF132_12795), gltB (IF132_12805).
  (S)-2-Hydroxyglutarate <=> 2-Oxoglutarate. (S)-2-Hydroxyglutarate + Quinone <=> 2-Oxoglutarate + Hydroquinone (R12217, EC 1.1.5.13). Catalysed by (S)-2-hydroxyglutarate dehydrogenase: lhgO (IF132_01655).
  5-Carboxy-2-pentenoyl-CoA <=> (3S)-3-Hydroxyadipyl-CoA. 5-Carboxy-2-pentenoyl-CoA + H2O <=> (3S)-3-Hydroxyadipyl-CoA (R06942, EC 4.2.1.17). Catalysed by 3-hydroxyacyl-CoA dehydrogenase / enoyl-CoA hydratase / 3-hydroxybutyryl-CoA epimerase: fadJ; 3-hydroxyacyl-CoA dehydrogenase / enoyl-CoA hydratase / 3-hydroxybutyryl-CoA epimerase / enoyl-CoA isomerase: fadB.
  (3S)-3-Hydroxyadipyl-CoA <=> 3-Oxoadipyl-CoA. (3S)-3-Hydroxyadipyl-CoA + NAD+ <=> 3-Oxoadipyl-CoA + NADH + H+ (R06941, EC 1.1.1.35). Catalysed by 3-hydroxyacyl-CoA dehydrogenase / enoyl-CoA hydratase / 3-hydroxybutyryl-CoA epimerase: fadJ; 3-hydroxyacyl-CoA dehydrogenase / enoyl-CoA hydratase / 3-hydroxybutyryl-CoA epimerase / enoyl-CoA isomerase: fadB.
  3-Oxoadipyl-CoA <=> Succinyl-CoA. Succinyl-CoA + Acetyl-CoA <=> CoA + 3-Oxoadipyl-CoA (R00829, EC 2.3.1.16). Catalysed by acetyl-CoA acyltransferase: fadA, fadI.
  Acetate <=> Acetyl-CoA. ATP + Acetate + CoA <=> AMP + Diphosphate + Acetyl-CoA (R00235, EC 6.2.1.1). Catalysed by acetyl-CoA synthetase: acs (IF132_16355).
  10-Formyltetrahydrofolate <=> 5,10-Methenyltetrahydrofolate. 5,10-Methenyltetrahydrofolate + H2O <=> 10-Formyltetrahydrofolate + H+ (R01655, EC 3.5.4.9). Catalysed by methylenetetrahydrofolate dehydrogenase (NADP+) / methenyltetrahydrofolate cyclohydrolase: folD (IF132_19985).

Name of this pathway: Microbial metabolism in diverse environments - Vibrio navarrensis
KEGG pathway vnv01120
Class: Pathway map
